CoA synthesis in Helicobacter pylori NQ352
Subsystem of AGORA2 Helicobacter pylori NQ352, a genome-scale metabolic model of Helicobacter pylori NQ352, version 2.01. It holds 9 reactions and 11 genes.
Reactions are grouped by the subsystem they have in other AGORA2 strains.

1. acyl-carrier protein synthase (ACPS1), EC 2.7.8.7
   apoprotein + CoA → acyl carrier protein + H+ + adenosine 3,5-bismonophosphate(4-)  (cytoplasm)
   Genes: HPNQ352_RS06240

2. 3-methyl-2-oxobutanoate hydroxymethyltransferase (MOHMT), EC 2.1.2.11
   3-methyl-2-oxobutanoate + H2O + 5,10-Methylenetetrahydrofolate → 2-Dehydropantoate + 5,6,7,8-Tetrahydrofolate  (cytoplasm)
   Genes: HPNQ352_RS07210 or WP_000062654.1

3. 2 dehydropantoate 2 reductase (DPRr), EC 1.1.1.169
   2-Dehydropantoate + H+ + NADPH ⇌ NADP+ + (R)-Pantoate  (cytoplasm)
   Genes: WP_025447442.1 or HPNQ352_RS07495

4. pantothenate synthase (PANTS), EC 6.3.2.1
   beta-alanine + ATP + (R)-Pantoate → AMP + H+ + (R)-Pantothenate + Diphosphate  (cytoplasm)
   Genes: HPNQ352_RS02595 or WP_001201973.1

5. Pantothenate Kinase (PNTK), EC 2.7.1.33
   ATP + (R)-Pantothenate → D-4-Phosphopantothenate + ADP + H+  (cytoplasm)
   Genes: HPNQ352_RS06520

6. Phosphopantothenate-Cysteine Ligase (PPNCL3), EC 6.3.2.-, 6.3.2.5
   D-4-Phosphopantothenate + ATP + L-cysteine → N-((R)-4-Phosphopantothenoyl)-L-cysteine + AMP + H+ + Diphosphate  (cytoplasm)

7. Phosphopantothenoylcysteine Decarboxylase (PPCDC), EC 4.1.1.36
   N-((R)-4-Phosphopantothenoyl)-L-cysteine + H+ → CO2 + Pantetheine 4-phosphate  (cytoplasm)

8. Phosphopantetheine Adenylyltransferase (Ec 2.7.7.3) (PTPAT)
   ATP + H+ + Pantetheine 4-phosphate → Dephospho-CoA + Diphosphate  (cytoplasm)
   Genes: HPNQ352_RS00165

9. Dephospho Coenzyme A Kinase (DPCOAK), EC 2.7.1.24
   ATP + Dephospho-CoA → ADP + CoA + H+  (cytoplasm)
   Genes: HPNQ352_RS06370 or WP_000601269.1